MetaCyc:UDP-N-acetyl-D-glucosamine biosynthesis II in an organism or community that the file does not name
Subsystem of Model Exported from COBRA Toolbox (emilpaulitz/PCM), a genome-scale metabolic model of an organism or community that the file does not name. It holds 4 reactions and 8 genes.

reaction | equation | compartment | EC | gene rule | PMID
alpha-D-Glucose 6-phosphate ketol-isomerase | alpha-D-Glucose 6-phosphate ⇌ D-Fructose 6-phosphate | chloroplast | 5.3.1.9 | LOC11426025 or lcl_NC_053046.1_prot_XP_003615260.2_2933 | -
L-glutamine:D-fructose-6-phosphate isomerase (deaminating); | Glutamine + D-Fructose 6-phosphate ⇌ Glutamate + H+, proton + D-Glucosamine 6-phosphate | chloroplast | 2.6.1.16 | Potri.019G054500 | -
UTP:N-acetyl-alpha-D-glucosamine-1-phosphate uridylyltransferase | Uridine triphosphate + H+, proton + N-Acetyl-alpha-D-glucosamine 1-phosphate → Diphosphate, Pyrophosphate + UDP-N-acetyl-alpha-D-glucosamine | chloroplast | 2.7.7.23 | Potri.001G159700 or Potri.003G074700 or Potri.002G077400 or Potri.005G183200 | -
N-acetyl-D-glucosamine 1-phosphate 1,6-phosphomutase | N-Acetyl-D-glucosamine 6-phosphate ⇌ N-Acetyl-alpha-D-glucosamine 1-phosphate | chloroplast | 5.4.2.3 | Potri.001G146900 | -